One subsystem of SRR9206118.asm1 (Gibbons-Lab/2021_microbiome_course_data), a genome-scale metabolic model of an organism or community that the file does not name: 20 reactions and 24 genes.
The model file names no subsystems; reactions are grouped by the subsystem or pathway that their identifiers have in BiGG, VMH, KEGG or MetaCyc, so a group may be only a fragment of its pathway.

1. Alkaline phosphatase (Dihydroneopterin)
   2-Amino-4-hydroxy-6-(erythro-1,2,3-trihydroxypropyl)dihydropteridine triphosphate + 3 H2O -> Dihydroneopterin + 2 H+ + 3 Phosphate  (cytosol)
   Genes: k141_153_2

2. GTP cyclohydrolase II
   GTP + 3 H2O -> 2 5 Diamino 6 hydroxy 4 5 phosphoribosylamino pyrimidine + Formate + 2 H+ + Diphosphate  (cytosol)
   Genes: k141_125_8

3. ATP:GTP 3'-diphosphotransferase, EC 2.7.6.5
   ATP + GTP -> AMP + Guanosine 3'-diphosphate 5'-triphosphate + H+  (cytosol)
   Genes: k141_159_26

4. Lipoate-ATP adenylate transferase
   ATP + H+ + Lipoate -> Lipoyl-AMP + Diphosphate  (cytosol)
   Genes: k141_66_28

5. Nicotinamide ribonucleotide phosphohydrolase
   H2O + NMN -> Phosphate + N Ribosylnicotinamide  (cytosol)
   Genes: k141_169_13

6. Purine-nucleoside phosphorylase
   Phosphate + N Ribosylnicotinamide <-> Nicotinamide + Alpha-D-Ribose 1-phosphate + H+  (cytosol)
   Genes: k141_67_148

7. Nucleotide phosphatase
   Nicotinate D-ribonucleoside + Phosphate <-> Nicotinate + Alpha-D-Ribose 1-phosphate + H+  (cytosol)
   Genes: k141_67_148

8. Pantothenate synthase
   Beta-Alanine + ATP + (R)-Pantoate -> AMP + (R)-Pantothenate + Diphosphate + H+  (cytosol)
   Genes: k141_166_9

9. Phosphopantothenate-cysteine ligase
   D-4'-Phosphopantothenate + CTP + L-Cysteine -> N-((R)-4-Phosphopantothenoyl)-L-cysteine + CMP + Diphosphate + H+  (cytosol)
   Genes: k141_107_130

10. Pyridoxal kinase
   ATP + Pyridoxal -> ADP + Pyridoxal 5'-phosphate + H+  (cytosol)
   Genes: k141_127_32

11. Riboflavin kinase
   ATP + Riboflavin C17H20N4O6 -> ADP + FMN C17H19N4O9P + H+  (cytosol)
   Genes: k141_184_28

12. FMN adenylyltransferase
   ATP + FMN C17H19N4O9P + H+ -> FAD + Diphosphate  (cytosol)
   Genes: k141_184_28

13. Riboflavin synthase
   4-(1-D-Ribitylamino)-5-aminouracil + 3,4-dihydroxy-2-butanone 4-phosphate -> 6,7-Dimethyl-8-(1-D-ribityl)lumazine + 2 H2O + Phosphate  (cytosol)
   Genes: k141_19_21

14. Staphyloferrin A Mediated Iron Acquisition
   Fe2+ + Staphyloferrin A <-> Iron bound extracellular staphyloferrin A  (extracellular space)
   Genes: k141_95_7

15. Staphyloferrin B Mediated Iron Acquisition
   Fe2+ + Staphyloferrin B <-> Iron bound extracellular staphyloferrin B  (extracellular space)
   Genes: k141_95_7

16. Superoxide dismutase
   2 Superoxide anion + 2 H+ -> Hydrogen peroxide + O2  (cytosol)
   Genes: k141_98_57

17. Hydrogen peroxide reductase (thioredoxin), EC 1.11.1.15, 1.11.1.16
   Hydrogen peroxide + Reduced thioredoxin -> 2 H2O + Oxidized thioredoxin  (cytosol)
   Genes: k141_111_31 or k141_117_2 or k141_164_10 or k141_172_28 or k141_39_45 or (k141_111_31 and k141_47_60) or (k141_117_2 and k141_164_10) or (k141_117_2 and k141_39_45) or (k141_39_45 and k141_47_60) or (k141_111_31 and k141_164_10 and k141_164_9) or (k141_117_2 and k141_164_10 and k141_39_45)

18. Glycine-cleavage complex
   GcvH N6-(lipoyl)lysine + Glycine + H+ -> CO2 + S-Aminomethyldihydrolipoylprotein (gcvH)  (cytosol)
   Genes: k141_167_50 and k141_184_4

19. Glycine cleavage complex
   S-Aminomethyldihydrolipoylprotein (gcvH) + 5,6,7,8-Tetrahydrofolate -> Dihydrolipolprotein (gcvH) + 5,10-Methylenetetrahydrofolate + Ammonium  (cytosol)
   Genes: k141_184_4 and k141_188_27

20. Glycine-cleavage complex
   Dihydrolipolprotein (gcvH) + NAD+ <-> GcvH N6-(lipoyl)lysine + H+ + NADH  (cytosol)
   Genes: k141_158_19 and k141_184_4

Subsystem: Cofactor and Prosthetic Group Metabolism